Cardiolipin Biosynthesis CL(11:0/i-15:0/18:2(9Z,11Z)/18:2(9Z,11Z)) (SMP0614754)

Organism: Rattus norvegicus
Category: Metabolite Pathway / Metabolic
Propagated by homology from SMP0187950

Description
Cardiolipin (CL) is an important component of the inner mitochondrial membrane where it constitutes about 20% of the total lipid composition. It is essential for the optimal function of numerous enzymes that are involved in mitochondrial energy metabolism (Wikipedia). Cardiolipin biosynthesis occurs mainly in the mitochondria, but there also exists an alternative synthesis route for CDP-diacylglycerol that takes place in the endoplasmic reticulum. This second route may supplement this pathway. All membrane-localized enzymes are coloured dark green in the image. First, dihydroxyacetone phosphate (or glycerone phosphate) from glycolysis is used by the cytosolic enzyme glycerol-3-phosphate dehydrogenase [NAD(+)] to synthesize sn-glycerol 3-phosphate. Second, the mitochondrial outer membrane enzyme glycerol-3-phosphate acyltransferase esterifies an acyl-group to the sn-1 position of sn-glycerol 3-phosphate to form 1-acyl-sn-glycerol 3-phosphate (lysophosphatidic acid or LPA). Third, the enzyme 1-acyl-sn-glycerol-3-phosphate acyltransferase converts LPA into phosphatidic acid (PA or 1,2-diacyl-sn-glycerol 3-phosphate) by esterifying an acyl-group to the sn-2 position of the glycerol backbone. PA is then transferred to the inner mitochondrial membrane to continue cardiolipin synthesis. Fourth, magnesium-dependent phosphatidate cytidylyltransferase catalyzes the conversion of PA into CDP-diacylglycerol. Fifth, CDP-diacylglycerol--glycerol-3-phosphate 3-phosphatidyltransferase synthesizes phosphatidylglycerophosphate (PGP). Sixth, phosphatidylglycerophosphatase and protein-tyrosine phosphatase dephosphorylates PGP to form phosphatidylglycerol (PG). Last, cardiolipin synthase catalyzes the synthesis of cardiolipin by transferring a phosphatidyl group from a second CDP-diacylglycerol to PG. It requires a divalent metal cation cofactor.

References
PMID 15057822, PMID 22673903, PMID 15489334, PMID 15632090